Cardiolipin Biosynthesis CL(i-13:0/i-14:0/i-14:0/i-17:0) (SMP0057694, PW058619)

Organism: Homo sapiens
Category: Disease

Summary:
Cardiolipin (CL) is an important component of the inner mitochondrial membrane where it constitutes about 20% of the total lipid composition. It is essential for the optimal function of numerous enzymes that are involved in mitochondrial energy metabolism. (Wikipedia) Cardiolipin biosynthesis occurs mainly in the mitochondria, but there also exists an alternative synthesis route for CDP-diacylglycerol that takes place in the endoplasmic reticulum. This second route may supplement this pathway. All membrane-localized enzymes are coloured dark green in the image. First, dihydroxyacetone phosphate (or glycerone phosphate) from glycolysis is used by the cytosolic enzyme glycerol-3-phosphate dehydrogenase [NAD(+)] to synthesize sn-glycerol 3-phosphate. Second, the mitochondrial outer membrane enzyme glycerol-3-phosphate acyltransferase esterifies an acyl-group to the sn-1 position of sn-glycerol 3-phosphate to form 1-acyl-sn-glycerol 3-phosphate (lysophosphatidic acid or LPA). Third, the enzyme 1-acyl-sn-glycerol-3-phosphate acyltransferase converts LPA into phosphatidic acid (PA or 1,2-diacyl-sn-glycerol 3-phosphate) by esterifying an acyl-group to the sn-2 position of the glycerol backbone. PA is then transferred to the inner mitochondrial membrane to continue cardiolipin synthesis. Fourth, magnesium-dependent phosphatidate cytidylyltransferase catalyzes the conversion of PA into CDP-diacylglycerol. Fifth, CDP-diacylglycerol--glycerol-3-phosphate 3-phosphatidyltransferase synthesizes phosphatidylglycerophosphate (PGP). Sixth, phosphatidylglycerophosphatase and protein-tyrosine phosphatase dephosphorylates PGP to form phosphatidylglycerol (PG). Last, cardiolipin synthase catalyzes the synthesis of cardiolipin by transferring a phosphatidyl group from a second CDP-diacylglycerol to PG. It requires a divalent metal cation cofactor. Newly synthesized cardiolipins undergo remodeling, a process carried out by the enzyme tafazzin. A mutated tafazzin gene disrupts this post-synthetic remodeling and causes Barth syndrome (BTHS), an X-linked human disease (PMID: 16973164). BTHS patients seem to lack acyl specificity and consequently, many potential cardiolipin species can exist (PMID: 16226238).

Reactions:
1. NADH + Dihydroxyacetone phosphate + Hydrogen Ion => NAD + Glycerol 3-phosphate; catalyst: Glycerol-3-phosphate dehydrogenase [NAD(+)], cytoplasmic (GPD1)
2. Isotridecanoyl-CoA + Glycerol 3-phosphate => Coenzyme A + LPA(i-13:0/0:0); catalyst: Glycerol-3-phosphate acyltransferase 1, mitochondrial (GPAM)
3. LPA(i-13:0/0:0) + Isotetradecanoyl-CoA => Coenzyme A + PA(i-13:0/i-14:0); catalyst: 1-acyl-sn-glycerol-3-phosphate acyltransferase epsilon (AGPAT5)
4. Cytidine triphosphate + PA(i-13:0/i-14:0) => CDP-DG(i-13:0/i-14:0) + Pyrophosphate; catalyst: Phosphatidate cytidylyltransferase 2 (CDS2); EC 2.7.7.41
5. CDP-DG(i-13:0/i-14:0) + Glycerol 3-phosphate => Cytidine monophosphate + PGP(i-13:0/i-14:0); catalyst: CDP-diacylglycerol--glycerol-3-phosphate 3-phosphatidyltransferase, mitochondrial (PGS1); EC 2.7.8.5
6. Water + PGP(i-13:0/i-14:0) => Phosphate + PG(i-13:0/i-14:0); catalyst: Phosphatidylglycerophosphatase and protein-tyrosine phosphatase 1 (PTPMT1)
7. CDP-DG(i-14:0/i-17:0) + PG(i-13:0/i-14:0) => Cytidine monophosphate + CL(i-13:0/i-14:0/i-14:0/i-17:0); catalyst: Cardiolipin synthase (CRLS1)

Linked pathways:
Glycolysis via Dihydroxyacetone phosphate

Proteins:
Phosphatidate cytidylyltransferase 2 (CDS2, O95674); Cardiolipin synthase (CRLS1, Q9UJA2); CDP-diacylglycerol--glycerol-3-phosphate 3-phosphatidyltransferase, mitochondrial (PGS1, Q32NB8); Glycerol-3-phosphate acyltransferase 1, mitochondrial (GPAM, Q9HCL2); Glycerol-3-phosphate dehydrogenase [NAD(+)], cytoplasmic (GPD1, P21695); Phosphatidylglycerophosphatase and protein-tyrosine phosphatase 1 (PTPMT1, Q8WUK0); 1-acyl-sn-glycerol-3-phosphate acyltransferase epsilon (AGPAT5, Q9NUQ2)

Metabolites:
CDP-DG(i-13:0/i-14:0); CDP-DG(i-14:0/i-17:0); CL(i-13:0/i-14:0/i-14:0/i-17:0); Coenzyme A; Cytidine monophosphate; Cytidine triphosphate; Dihydroxyacetone phosphate; Glycerol 3-phosphate; Hydrogen Ion; Isotetradecanoyl-CoA; Isotridecanoyl-CoA; LPA(i-13:0/0:0); NAD; NADH; PA(i-13:0/i-14:0); PG(i-13:0/i-14:0); PGP(i-13:0/i-14:0); Phosphate; Pyrophosphate; Water

References:
PMID 16678169, PMID 21173190, PMID 22409430, PMID 18238778, PMID 16460752, PMID 24549054, PMID 7772607, PMID 14702039, PMID 17974005